De Novo Triacylglycerol Biosynthesis TG(15:0/16:1(9Z)/20:4(5Z,8Z,11Z,14Z)) (SMP0017143, PW018018)

Organism: Homo sapiens
Category: Metabolite Pathway / Metabolic

Description
A triglyceride (TG, triacylglycerol, TAG, or triacylglyceride) is an ester derived from glycerol and three fatty acids. Triglycerides are the main constituents of body fat in humans and other animals, as well as vegetable fat. They are also present in the blood to enable the bidirectional transference of adipose fat and blood glucose from the liver, and are a major component of human skin oils. (Wikipedia) De novo biosynthesis of triglycerides is also known as the phosphatidic acid pathway, and it is mainly associated with the liver and adipose tissue. All membrane-localized enzymes are coloured dark green in the image. First, dihydroxyacetone phosphate (or glycerone phosphate) from glycolysis is used by the cytosolic enzyme glycerol-3-phosphate dehydrogenase [NAD(+)] to synthesize sn-glycerol 3-phosphate. Second, the mitochondrial outer membrane enzyme glycerol-3-phosphate acyltransferase esterifies an acyl-group to the sn-1 position of sn-glycerol 3-phosphate to form 1-acyl-sn-glycerol 3-phosphate (lysophosphatidic acid or LPA). The next three steps are localized to the endoplasmic reticulum membrane. The enzyme 1-acyl-sn-glycerol-3-phosphate acyltransferase converts LPA into phosphatidic acid (1,2-diacyl-sn-glycerol 3-phosphate) by esterifying an acyl-group to the sn-2 position of the glycerol backbone. Next, magnesium-dependent phosphatidate phosphatase catalyzes the conversion of phosphatidic acid into diacylglycerol. Last, the enzyme diacylglycerol O-acyltransferase synthesizes triacylglycerol from diacylglycerol and a fatty acyl-CoA.

Proteins
Glycerol-3-phosphate acyltransferase 1, mitochondrial (GPAM, Q9HCL2); Glycerol-3-phosphate dehydrogenase [NAD(+)], cytoplasmic (GPD1, P21695); 1-acyl-sn-glycerol-3-phosphate acyltransferase alpha (AGPAT1, Q99943); Diacylglycerol O-acyltransferase 1 (DGAT1, O75907); Phosphatidate phosphatase LPIN1 (LPIN1, Q14693)

Metabolites
Arachidonyl-CoA; Coenzyme A; DG(15:0/16:1(9Z)/0:0); Dihydroxyacetone phosphate; Glycerol 3-phosphate; Hydrogen Ion; LPA(15:0/0:0); NAD; NADH; PA(15:0/16:1(9Z)); Palmitoleyl-CoA; Pentadecanoyl-CoA; Phosphate; TG(15:0/16:1(9Z)/20:4(5Z,8Z,11Z,14Z)); Water

Reactions
1. NADH + Dihydroxyacetone phosphate + Hydrogen Ion => NAD + Glycerol 3-phosphate; catalysed by Glycerol-3-phosphate dehydrogenase [NAD(+)], cytoplasmic (GPD1)
2. Pentadecanoyl-CoA + Glycerol 3-phosphate => Coenzyme A + LPA(15:0/0:0); catalysed by Glycerol-3-phosphate acyltransferase 1, mitochondrial (GPAM)
3. LPA(15:0/0:0) + Palmitoleyl-CoA => Coenzyme A + PA(15:0/16:1(9Z)); catalysed by 1-acyl-sn-glycerol-3-phosphate acyltransferase alpha (AGPAT1)
4. Water + PA(15:0/16:1(9Z)) => DG(15:0/16:1(9Z)/0:0) + Phosphate; catalysed by Phosphatidate phosphatase LPIN1 (LPIN1)
5. Arachidonyl-CoA + DG(15:0/16:1(9Z)/0:0) => Coenzyme A + TG(15:0/16:1(9Z)/20:4(5Z,8Z,11Z,14Z)); catalysed by Diacylglycerol O-acyltransferase 1 (DGAT1)

Linked pathways
Glycolysis via Dihydroxyacetone phosphate

References
PMID 18238778, PMID 21873652, PMID 16214399, PMID 8944226, PMID 24549054, PMID 7772607, PMID 14702039, PMID 17974005